# Biosynthesis of secondary metabolites - Salinibacter ruber M8 (part 1 of 3)
KEGG pathway srm01110
Organism: Salinibacter ruber M8 (Prokaryotes > Bacteria > Rhodothermota > Salinibacter)
Genes are placed on KEGG's reference pathway by orthology. The organism may not use every step.
Class: Pathway map

## Heme biosynthesis, plants and bacteria, glutamate => heme (module M00121, complete in this genome)
Step 1: L-Glutamate <=> L-Glutamyl-tRNA(Glu). tRNA(Glu) + L-Glutamate + ATP <=> L-Glutamyl-tRNA(Glu) + Diphosphate + AMP (R05578, EC 6.1.1.17). Catalysed by glutamyl-tRNA synthetase: gltX (SRM_02008).
Step 2: L-Glutamyl-tRNA(Glu) <=> (S)-4-Amino-5-oxopentanoate. L-Glutamyl-tRNA(Glu) + NADPH + H+ <=> (S)-4-Amino-5-oxopentanoate + tRNA(Glu) + NADP+ (R04109, EC 1.2.1.70). Catalysed by glutamyl-tRNA reductase: hemA (SRM_01753).
Step 3: (S)-4-Amino-5-oxopentanoate <=> 5-Aminolevulinate. 5-Aminolevulinate <=> (S)-4-Amino-5-oxopentanoate (R02272, EC 5.4.3.8). Catalysed by glutamate-1-semialdehyde 2,1-aminomutase: hemL (SRM_01952).
Step 4: 5-Aminolevulinate <=> Porphobilinogen. 2 5-Aminolevulinate <=> Porphobilinogen + 2 H2O (R00036, EC 4.2.1.24). Catalysed by porphobilinogen synthase: hemB (SRM_01211).
Step 5: Porphobilinogen <=> Hydroxymethylbilane. 4 Porphobilinogen + H2O <=> Hydroxymethylbilane + 4 Ammonia (R00084, EC 2.5.1.61). Catalysed by hydroxymethylbilane synthase: hemC (SRM_01752).
Step 6: Hydroxymethylbilane <=> Uroporphyrinogen III. Hydroxymethylbilane <=> Uroporphyrinogen III + H2O (R03165, EC 4.2.1.75). Catalysed by uroporphyrinogen-III synthase: hemD (SRM_01751).
Step 7: Uroporphyrinogen III <=> Coproporphyrinogen III. Uroporphyrinogen III <=> Coproporphyrinogen III + 4 CO2 (R03197, EC 4.1.1.37). Catalysed by uroporphyrinogen decarboxylase: hemE (SRM_01908).
Step 8: Coproporphyrinogen III <=> Protoporphyrinogen IX. Coproporphyrinogen III + Oxygen <=> Protoporphyrinogen IX + 2 CO2 + 2 H2O (R03220, EC 1.3.3.3). Catalysed by coproporphyrinogen III oxidase: hemF (SRM_01955). Alternatively: Coproporphyrinogen III + 2 S-Adenosyl-L-methionine <=> Protoporphyrinogen IX + 2 CO2 + 2 L-Methionine + 2 5'-Deoxyadenosine (R06895, EC 1.3.98.3). Catalysed by oxygen-independent coproporphyrinogen III oxidase: hemN (SRM_00922).
Step 9: Protoporphyrinogen IX <=> Protoporphyrin. Protoporphyrinogen IX + 3 Oxygen <=> Protoporphyrin + 3 Hydrogen peroxide (R03222, EC 1.3.3.4). Catalysed by protoporphyrinogen/coproporphyrinogen III oxidase: hemG (SRM_01404).
Step 10: Protoporphyrin <=> Heme. Protoporphyrin + Fe2+ <=> Heme + 2 H+ (R00310, EC 4.98.1.1). Catalysed by protoporphyrin/coproporphyrin ferrochelatase: hemH (SRM_01954), hemH (SRM_02906).

## Valine/isoleucine biosynthesis, pyruvate => valine / 2-oxobutanoate => isoleucine (module M00019, complete in this genome)
Step 1: Pyruvate <=> (S)-2-Acetolactate. (S)-2-Acetolactate + CO2 <=> 2 Pyruvate (R00226, EC 2.2.1.6). Catalysed by acetolactate synthase I/II/III large subunit: ilvB (SRM_02366); acetolactate synthase I/III small subunit: ilvH (SRM_02367).
Step 2: (S)-2-Acetolactate <=> 3-Hydroxy-3-methyl-2-oxobutanoic acid (R05071, EC 1.1.1.86). Catalysed by ketol-acid reductoisomerase: ilvC (SRM_02368).
Step 3: 3-Hydroxy-3-methyl-2-oxobutanoic acid <=> (R)-2,3-Dihydroxy-3-methylbutanoate. (R)-2,3-Dihydroxy-3-methylbutanoate + NADP+ <=> 3-Hydroxy-3-methyl-2-oxobutanoic acid + NADPH + H+ (R04440, EC 1.1.1.86). Catalysed by ketol-acid reductoisomerase: ilvC.
  Alternative to steps 2-3: (S)-2-Acetolactate => (R)-2,3-Dihydroxy-3-methylbutanoate. (R)-2,3-Dihydroxy-3-methylbutanoate + NADP+ <=> (S)-2-Acetolactate + NADPH + H+ (R04439, EC 1.1.1.86). Catalysed by ketol-acid reductoisomerase: ilvC.
Step 4: (R)-2,3-Dihydroxy-3-methylbutanoate <=> 3-Methyl-2-oxobutanoic acid. (R)-2,3-Dihydroxy-3-methylbutanoate <=> 3-Methyl-2-oxobutanoic acid + H2O (R04441, EC 4.2.1.9). Catalysed by dihydroxy-acid dehydratase: ilvD (SRM_02374).
Step 5: 3-Methyl-2-oxobutanoic acid <=> L-Valine. L-Valine + 2-Oxoglutarate <=> 3-Methyl-2-oxobutanoic acid + L-Glutamate (R01214, EC 2.6.1.42). Catalysed by branched-chain amino acid aminotransferase: ilvE (SRM_02543).
Step 6: New starting compound: 2-Oxobutanoate <=> (S)-2-Aceto-2-hydroxybutanoate. Pyruvate + 2-Oxobutanoate <=> (S)-2-Aceto-2-hydroxybutanoate + CO2 (R08648, EC 2.2.1.6). Catalysed by acetolactate synthase I/II/III large subunit: ilvB; acetolactate synthase I/III small subunit: ilvH.
Step 7: (S)-2-Aceto-2-hydroxybutanoate <=> (R)-3-Hydroxy-3-methyl-2-oxopentanoate (R05069, EC 1.1.1.86). Catalysed by ketol-acid reductoisomerase: ilvC.
Step 8: (R)-3-Hydroxy-3-methyl-2-oxopentanoate <=> (R)-2,3-Dihydroxy-3-methylpentanoate. (R)-2,3-Dihydroxy-3-methylpentanoate + NADP+ <=> (R)-3-Hydroxy-3-methyl-2-oxopentanoate + NADPH + H+ (R05068, EC 1.1.1.86). Catalysed by ketol-acid reductoisomerase: ilvC.
Step 9: (R)-2,3-Dihydroxy-3-methylpentanoate <=> (S)-3-Methyl-2-oxopentanoic acid. (R)-2,3-Dihydroxy-3-methylpentanoate <=> (S)-3-Methyl-2-oxopentanoic acid + H2O (R05070, EC 4.2.1.9). Catalysed by dihydroxy-acid dehydratase: ilvD.
Step 10: (S)-3-Methyl-2-oxopentanoic acid <=> L-Isoleucine. L-Isoleucine + 2-Oxoglutarate <=> (S)-3-Methyl-2-oxopentanoic acid + L-Glutamate (R02199, EC 2.6.1.42). Catalysed by branched-chain amino acid aminotransferase: ilvE.

## Histidine biosynthesis, PRPP => histidine (module M00026, complete in this genome)
Step 1: 5-Phospho-alpha-D-ribose 1-diphosphate <=> 1-(5-Phospho-D-ribosyl)-ATP. 1-(5-Phospho-D-ribosyl)-ATP + Diphosphate <=> ATP + 5-Phospho-alpha-D-ribose 1-diphosphate (R01071, EC 2.4.2.17). Catalysed by ATP phosphoribosyltransferase: hisG (SRM_00905).
Step 2: 1-(5-Phospho-D-ribosyl)-ATP <=> Phosphoribosyl-AMP. 1-(5-Phospho-D-ribosyl)-ATP + H2O <=> Phosphoribosyl-AMP + Diphosphate (R04035, EC 3.6.1.31). Catalysed by phosphoribosyl-ATP pyrophosphohydrolase: hisIE (SRM_00906).
Step 3: Phosphoribosyl-AMP <=> 5-(5-Phospho-D-ribosylaminoformimino)-1-(5-phosphoribosyl)-imidazole-4-carboxamide. Phosphoribosyl-AMP + H2O <=> 5-(5-Phospho-D-ribosylaminoformimino)-1-(5-phosphoribosyl)-imidazole-4-carboxamide (R04037, EC 3.5.4.19). Catalysed by phosphoribosyl-AMP cyclohydrolase: hisI (SRM_01216).
Step 4: 5-(5-Phospho-D-ribosylaminoformimino)-1-(5-phosphoribosyl)-imidazole-4-carboxamide <=> N-(5'-Phospho-D-1'-ribulosylformimino)-5-amino-1-(5''-phospho-D-ribosyl)-4-imidazolecarboxamide (R04640, EC 5.3.1.16). Catalysed by phosphoribosylformimino-5-aminoimidazole carboxamide ribotide isomerase: hisA (SRM_01761).
Step 5: N-(5'-Phospho-D-1'-ribulosylformimino)-5-amino-1-(5''-phospho-D-ribosyl)-4-imidazolecarboxamide <=> D-erythro-1-(Imidazol-4-yl)glycerol 3-phosphate. N-(5'-Phospho-D-1'-ribulosylformimino)-5-amino-1-(5''-phospho-D-ribosyl)-4-imidazolecarboxamide + L-Glutamine <=> D-erythro-1-(Imidazol-4-yl)glycerol 3-phosphate + 1-(5'-Phosphoribosyl)-5-amino-4-imidazolecarboxamide + L-Glutamate (R04558, EC 4.3.2.10). Catalysed by imidazole glycerol-phosphate synthase subunit HisF: hisF (SRM_01762); imidazole glycerol-phosphate synthase subunit HisH: hisH (SRM_01759).
Step 6: D-erythro-1-(Imidazol-4-yl)glycerol 3-phosphate <=> 3-(Imidazol-4-yl)-2-oxopropyl phosphate. D-erythro-1-(Imidazol-4-yl)glycerol 3-phosphate <=> 3-(Imidazol-4-yl)-2-oxopropyl phosphate + H2O (R03457, EC 4.2.1.19). Catalysed by imidazoleglycerol-phosphate dehydratase: hisB (SRM_01757).
Step 7: 3-(Imidazol-4-yl)-2-oxopropyl phosphate <=> L-Histidinol phosphate. L-Histidinol phosphate + 2-Oxoglutarate <=> 3-(Imidazol-4-yl)-2-oxopropyl phosphate + L-Glutamate (R03243, EC 2.6.1.9). Catalysed by histidinol-phosphate aminotransferase: hisC (SRM_02352).
Step 8: L-Histidinol phosphate <=> L-Histidinol. L-Histidinol phosphate + H2O <=> L-Histidinol + Orthophosphate (R03013, EC 3.1.3.15). Catalysed by histidinol-phosphatase: SRM_01536.
Step 9: L-Histidinol <=> L-Histidinal. L-Histidinol + NAD+ <=> L-Histidinal + NADH + H+ (R03012, EC 1.1.1.23). Catalysed by histidinol dehydrogenase: hisD (SRM_02351).
Step 10: L-Histidinal <=> L-Histidine. L-Histidinal + H2O + NAD+ <=> L-Histidine + NADH + H+ (R01163, EC 1.1.1.23). Catalysed by histidinol dehydrogenase: hisD.

## Tryptophan biosynthesis, chorismate => tryptophan (module M00023, complete in this genome)
Step 1: Chorismate <=> Anthranilate. Chorismate + Ammonia <=> Anthranilate + Pyruvate + H2O (R00985, EC 4.1.3.27). Catalysed by anthranilate synthase component I: trpE (SRM_01867); anthranilate synthase component II: pabA (SRM_01870). Alternatively: Chorismate + L-Glutamine <=> Anthranilate + Pyruvate + L-Glutamate (R00986, EC 4.1.3.27). Catalysed by anthranilate synthase component I: trpE; anthranilate synthase component II: pabA.
Step 2: Anthranilate <=> N-(5-Phospho-D-ribosyl)anthranilate. N-(5-Phospho-D-ribosyl)anthranilate + Diphosphate <=> Anthranilate + 5-Phospho-alpha-D-ribose 1-diphosphate (R01073, EC 2.4.2.18). Catalysed by anthranilate phosphoribosyltransferase: trpD (SRM_01871).
Step 3: N-(5-Phospho-D-ribosyl)anthranilate <=> 1-(2-Carboxyphenylamino)-1-deoxy-D-ribulose 5-phosphate (R03509, EC 5.3.1.24). Catalysed by phosphoribosylanthranilate isomerase: trpF (SRM_01873).
Step 4: 1-(2-Carboxyphenylamino)-1-deoxy-D-ribulose 5-phosphate <=> Indoleglycerol phosphate. 1-(2-Carboxyphenylamino)-1-deoxy-D-ribulose 5-phosphate <=> Indoleglycerol phosphate + CO2 + H2O (R03508, EC 4.1.1.48). Catalysed by indole-3-glycerol phosphate synthase: trpC (SRM_01872).
Step 5: Indoleglycerol phosphate <=> L-Tryptophan. L-Serine + Indoleglycerol phosphate <=> L-Tryptophan + D-Glyceraldehyde 3-phosphate + H2O (R02722, EC 4.2.1.20). Catalysed by tryptophan synthase alpha chain: trpA (SRM_01875); tryptophan synthase beta chain: trpB2 (SRM_01874).

## Threonine biosynthesis, aspartate => homoserine => threonine (module M00018, complete in this genome)
Step 1: L-Aspartate <=> 4-Phospho-L-aspartate. ATP + L-Aspartate <=> ADP + 4-Phospho-L-aspartate (R00480, EC 2.7.2.4). Catalysed by aspartate kinase: lysC (SRM_00561), dapG (SRM_01959); bifunctional aspartokinase / homoserine dehydrogenase 1: metL (SRM_00867); bifunctional diaminopimelate decarboxylase / aspartate kinase: dapG (SRM_00378).
Step 2: 4-Phospho-L-aspartate <=> L-Aspartate 4-semialdehyde. L-Aspartate 4-semialdehyde + Orthophosphate + NADP+ <=> 4-Phospho-L-aspartate + NADPH + H+ (R02291, EC 1.2.1.11). Catalysed by aspartate-semialdehyde dehydrogenase: asd (SRM_02046).
Step 3: L-Aspartate 4-semialdehyde <=> L-Homoserine. L-Homoserine + NAD+ <=> L-Aspartate 4-semialdehyde + NADH + H+ (R01773, EC 1.1.1.3). Catalysed by homoserine dehydrogenase: thrA (SRM_00562); bifunctional aspartokinase / homoserine dehydrogenase 1: metL. Alternatively: L-Homoserine + NADP+ <=> L-Aspartate 4-semialdehyde + NADPH + H+ (R01775, EC 1.1.1.3). Catalysed by homoserine dehydrogenase: thrA; bifunctional aspartokinase / homoserine dehydrogenase 1: metL.
Step 4: L-Homoserine <=> O-Phospho-L-homoserine. ATP + L-Homoserine <=> ADP + O-Phospho-L-homoserine (R01771, EC 2.7.1.39). Catalysed by homoserine kinase: thrB (SRM_00866).
Step 5: O-Phospho-L-homoserine <=> L-Threonine. O-Phospho-L-homoserine + H2O <=> L-Threonine + Orthophosphate (R01466, EC 4.2.3.1). Catalysed by threonine synthase: thrC (SRM_02597).

## Lycopene biosynthesis, geranylgeranyl-PP => lycopene (module M00097, complete in this genome)
Step 1: Geranylgeranyl diphosphate <=> Prephytoene diphosphate. 2 Geranylgeranyl diphosphate <=> Diphosphate + Prephytoene diphosphate (R02065, EC 2.5.1.32). Catalysed by 15-cis-phytoene synthase: crtB (SRM_01622), SRM_01671.
Step 2: Prephytoene diphosphate <=> 15-cis-Phytoene. Prephytoene diphosphate <=> Diphosphate + 15-cis-Phytoene (R04218, EC 2.5.1.32). Catalysed by 15-cis-phytoene synthase: crtB, SRM_01671.
Step 3: 15-cis-Phytoene <=> 15,9'-dicis-Phytofluene. Reaction R09653. No gene is listed for this step.
Step 4: 15,9'-dicis-Phytofluene <=> 9,15,9'-tricis-zeta-Carotene. Reaction R09654. No gene is listed for this step.
Step 5: 9,15,9'-tricis-zeta-Carotene <=> 9,9'-dicis-zeta-Carotene. Reaction R09655. No gene is listed for this step.
Step 6: 9,9'-dicis-zeta-Carotene <=> 7,9,9'-tricis-Neurosporene. Reaction R09656. No gene is listed for this step.
Step 7: 7,9,9'-tricis-Neurosporene <=> 7,9,7',9'-tetracis-Lycopene. Reaction R09658. No gene is listed for this step.
Step 8: 7,9,7',9'-tetracis-Lycopene <=> Lycopene. Reaction R07512. No gene is listed for this step.
Step 9: From the product of step 2: 15-cis-Phytoene <=> all-trans-Phytofluene. 15-cis-Phytoene + Acceptor <=> all-trans-Phytofluene + Reduced acceptor (R09692, EC 1.3.99.28, 1.3.99.29, 1.3.99.31). Catalysed by phytoene desaturase: crtI (SRM_02276).
Step 10: all-trans-Phytofluene <=> all-trans-zeta-Carotene. all-trans-Phytofluene + Acceptor <=> all-trans-zeta-Carotene + Reduced acceptor (R04787, EC 1.3.99.28, 1.3.99.29, 1.3.99.31). Catalysed by phytoene desaturase: crtI.
Step 11: all-trans-zeta-Carotene <=> all-trans-Neurosporene. all-trans-zeta-Carotene + Reduced acceptor + Oxygen <=> all-trans-Neurosporene + 2 H2O + Acceptor (R04798, EC 1.3.99.26, 1.3.99.28, 1.3.99.31). Catalysed by phytoene desaturase: crtI.
Step 12: all-trans-Neurosporene <=> Lycopene. all-trans-Neurosporene + Reduced acceptor + Oxygen <=> Lycopene + Acceptor + 2 H2O (R04800, EC 1.3.99.26, 1.3.99.31). Catalysed by phytoene desaturase: crtI.

## Leucine biosynthesis, 2-oxoisovalerate => 2-oxoisocaproate (module M00432, complete in this genome)
Step 1: 3-Methyl-2-oxobutanoic acid + Acetyl-CoA <=> alpha-Isopropylmalate. alpha-Isopropylmalate + CoA <=> Acetyl-CoA + 3-Methyl-2-oxobutanoic acid + H2O (R01213, EC 2.3.3.13). Catalysed by 2-isopropylmalate synthase: leuA (SRM_02370), leuA (SRM_02375).
Step 2: alpha-Isopropylmalate <=> (2R,3S)-3-Isopropylmalate. alpha-Isopropylmalate <=> 2-Isopropylmaleate + H2O (R03968, EC 4.2.1.33). Catalysed by 3-isopropylmalate/(R)-2-methylmalate dehydratase large subunit: leuC (SRM_02371); 3-isopropylmalate/(R)-2-methylmalate dehydratase small subunit: leuD (SRM_02373). Then: (2R,3S)-3-Isopropylmalate <=> 2-Isopropylmaleate + H2O (R04001, EC 4.2.1.33). Catalysed by 3-isopropylmalate/(R)-2-methylmalate dehydratase large subunit: leuC; 3-isopropylmalate/(R)-2-methylmalate dehydratase small subunit: leuD.
Step 3: (2R,3S)-3-Isopropylmalate => 4-Methyl-2-oxopentanoate. (2R,3S)-3-Isopropylmalate + NAD+ <=> (2S)-2-Isopropyl-3-oxosuccinate + NADH + H+ (R04426, EC 1.1.1.85). Catalysed by 3-isopropylmalate dehydrogenase: leuB (SRM_02369). Then: 4-Methyl-2-oxopentanoate + CO2 <=> (2S)-2-Isopropyl-3-oxosuccinate (R01652). Non-enzymatic.

## dTDP-L-Rha biosynthesis, Glc-1P => dTDP-L-Rha (module M00793, complete in this genome)
Step 1: D-Glucose 1-phosphate <=> dTDP-glucose. dTTP + D-Glucose 1-phosphate <=> Diphosphate + dTDP-glucose (R02328, EC 2.7.7.24). Catalysed by glucose-1-phosphate thymidylyltransferase: rmlA (SRM_00681), strD (SRM_00824), rfbA (SRM_p84026).
Step 2: dTDP-glucose <=> dTDP-4-oxo-6-deoxy-D-glucose. dTDP-glucose <=> dTDP-4-oxo-6-deoxy-D-glucose + H2O (R06513, EC 4.2.1.46). Catalysed by dTDP-glucose 4,6-dehydratase: rfbB (SRM_00680), rfbB (SRM_02916), rfbB (SRM_p84027).
Step 3: dTDP-4-oxo-6-deoxy-D-glucose <=> dTDP-4-dehydro-beta-L-rhamnose (R06514, EC 5.1.3.13). Catalysed by dTDP-4-dehydrorhamnose 3,5-epimerase: rfbC (SRM_00682), rfbC (SRM_p84025).
Step 4: dTDP-4-dehydro-beta-L-rhamnose <=> dTDP-L-rhamnose. dTDP-L-rhamnose + NADP+ <=> dTDP-4-dehydro-beta-L-rhamnose + NADPH + H+ (R02777, EC 1.1.1.133). Catalysed by dTDP-4-dehydrorhamnose reductase: rfbD (SRM_00683), rfbD (SRM_02062), rfbD (SRM_p84024).

## C10-C20 isoprenoid biosynthesis, bacteria (module M00364, complete in this genome)
Step 1: Dimethylallyl diphosphate + Isopentenyl diphosphate <=> Geranyl diphosphate. Dimethylallyl diphosphate + Isopentenyl diphosphate <=> Diphosphate + Geranyl diphosphate (R01658, EC 2.5.1.1). Catalysed by geranylgeranyl diphosphate synthase, type II: idsA (SRM_02082).
Step 2: Geranyl diphosphate + Isopentenyl diphosphate <=> trans,trans-Farnesyl diphosphate. Geranyl diphosphate + Isopentenyl diphosphate <=> Diphosphate + trans,trans-Farnesyl diphosphate (R02003, EC 2.5.1.10). Catalysed by geranylgeranyl diphosphate synthase, type II: idsA.
Step 3: trans,trans-Farnesyl diphosphate + Isopentenyl diphosphate <=> Geranylgeranyl diphosphate. trans,trans-Farnesyl diphosphate + Isopentenyl diphosphate <=> Diphosphate + Geranylgeranyl diphosphate (R02061, EC 2.5.1.29). Catalysed by geranylgeranyl diphosphate synthase, type II: idsA.

## Riboflavin biosynthesis, plants and bacteria, GTP => riboflavin/FMN/FAD (module M00125, partly present)
Step 1: GTP <=> 2,5-Diamino-6-(5-phospho-D-ribosylamino)pyrimidin-4(3H)-one. GTP + 4 H2O <=> Formate + 2,5-Diamino-6-(5-phospho-D-ribosylamino)pyrimidin-4(3H)-one + 2 Orthophosphate (R00425, EC 3.5.4.25). Catalysed by 3,4-dihydroxy 2-butanone 4-phosphate synthase / GTP cyclohydrolase II: ribA (SRM_00013).
Step 2: 2,5-Diamino-6-(5-phospho-D-ribosylamino)pyrimidin-4(3H)-one <=> 5-Amino-6-(5'-phosphoribosylamino)uracil. 2,5-Diamino-6-(5-phospho-D-ribosylamino)pyrimidin-4(3H)-one + H2O <=> 5-Amino-6-(5'-phosphoribosylamino)uracil + Ammonia (R03459, EC 3.5.4.26). Catalysed by diaminohydroxyphosphoribosylaminopyrimidine deaminase / 5-amino-6-(5-phosphoribosylamino)uracil reductase: ribD (SRM_02528).
Step 3: 5-Amino-6-(5'-phosphoribosylamino)uracil <=> 5-Amino-6-(5'-phospho-D-ribitylamino)uracil. 5-Amino-6-(5'-phospho-D-ribitylamino)uracil + NADP+ <=> 5-Amino-6-(5'-phosphoribosylamino)uracil + NADPH + H+ (R03458, EC 1.1.1.193). Catalysed by diaminohydroxyphosphoribosylaminopyrimidine deaminase / 5-amino-6-(5-phosphoribosylamino)uracil reductase: ribD.
Step 4: 5-Amino-6-(5'-phospho-D-ribitylamino)uracil <=> 5-Amino-6-(1-D-ribitylamino)uracil. Reaction R07280. No gene is listed for this step.
Step 5: New starting compound: D-Ribulose 5-phosphate <=> L-3,4-Dihydroxybutan-2-one 4-phosphate. D-Ribulose 5-phosphate <=> L-3,4-Dihydroxybutan-2-one 4-phosphate + Formate (R07281, EC 4.1.99.12). Catalysed by 3,4-dihydroxy 2-butanone 4-phosphate synthase / GTP cyclohydrolase II: ribA.
Step 6: 5-Amino-6-(1-D-ribitylamino)uracil + L-3,4-Dihydroxybutan-2-one 4-phosphate <=> 6,7-Dimethyl-8-(D-ribityl)lumazine. 5-Amino-6-(1-D-ribitylamino)uracil + L-3,4-Dihydroxybutan-2-one 4-phosphate <=> 6,7-Dimethyl-8-(D-ribityl)lumazine + 2 H2O + Orthophosphate (R04457, EC 2.5.1.78). Catalysed by 6,7-dimethyl-8-ribityllumazine synthase: ribE (SRM_01268).
Step 7: 6,7-Dimethyl-8-(D-ribityl)lumazine <=> Riboflavin. 2 6,7-Dimethyl-8-(D-ribityl)lumazine <=> Riboflavin + 5-Amino-6-(1-D-ribitylamino)uracil (R00066, EC 2.5.1.9). Catalysed by riboflavin synthase: ribC (SRM_02529).
Step 8: Riboflavin <=> FMN. ATP + Riboflavin <=> ADP + FMN (R00549, EC 2.7.1.26). Catalysed by riboflavin kinase / FMN adenylyltransferase: ribF (SRM_01987).
Step 9: FMN <=> FAD. ATP + FMN <=> Diphosphate + FAD (R00161, EC 2.7.7.2). Catalysed by riboflavin kinase / FMN adenylyltransferase: ribF.

## Menaquinone biosynthesis, chorismate (+ polyprenyl-PP) => menaquinol (module M00116, partly present)
Step 1: Chorismate <=> Isochorismate (R01717, EC 5.4.4.2). Catalysed by menaquinone-specific isochorismate synthase: menF (SRM_01544).
Step 2: Isochorismate <=> 2-Succinyl-5-enolpyruvyl-6-hydroxy-3-cyclohexene-1-carboxylate. Isochorismate + 2-Oxoglutarate <=> 2-Succinyl-5-enolpyruvyl-6-hydroxy-3-cyclohexene-1-carboxylate + CO2 (R08165, EC 2.2.1.9). Catalysed by 2-succinyl-5-enolpyruvyl-6-hydroxy-3-cyclohexene-1-carboxylate synthase: menD (SRM_01545).
Step 3: 2-Succinyl-5-enolpyruvyl-6-hydroxy-3-cyclohexene-1-carboxylate <=> (1R,6R)-6-Hydroxy-2-succinylcyclohexa-2,4-diene-1-carboxylate. Reaction R08166. No gene is listed for this step.
Step 4: (1R,6R)-6-Hydroxy-2-succinylcyclohexa-2,4-diene-1-carboxylate <=> 2-Succinylbenzoate. 2-Succinylbenzoate + H2O <=> (1R,6R)-6-Hydroxy-2-succinylcyclohexa-2,4-diene-1-carboxylate (R04031, EC 4.2.1.113). Catalysed by o-succinylbenzoate synthase: menC (SRM_01548).
Step 5: 2-Succinylbenzoate <=> 2-Succinylbenzoyl-CoA. ATP + 2-Succinylbenzoate + CoA <=> AMP + Diphosphate + 2-Succinylbenzoyl-CoA (R04030, EC 6.2.1.26). Catalysed by o-succinylbenzoate---CoA ligase: menE (SRM_01549).
Step 6: 2-Succinylbenzoyl-CoA <=> 1,4-Dihydroxy-2-naphthoyl-CoA. 2-Succinylbenzoyl-CoA <=> 1,4-Dihydroxy-2-naphthoyl-CoA + H2O (R07263, EC 4.1.3.36). Catalysed by naphthoate synthase: menB (SRM_02979).
Step 7: 1,4-Dihydroxy-2-naphthoyl-CoA <=> 1,4-Dihydroxy-2-naphthoate. 1,4-Dihydroxy-2-naphthoyl-CoA + H2O <=> 1,4-Dihydroxy-2-naphthoate + CoA (R07262, EC 3.1.2.28). Catalysed by 1,4-dihydroxy-2-naphthoyl-CoA hydrolase: SRM_02950.
Step 8: 1,4-Dihydroxy-2-naphthoate + all-trans-Polyprenyl diphosphate <=> Demethylmenaquinol. all-trans-Polyprenyl diphosphate + 1,4-Dihydroxy-2-naphthoate <=> Demethylmenaquinol + Diphosphate + CO2 (R10757, EC 2.5.1.74). Catalysed by 1,4-dihydroxy-2-naphthoate polyprenyltransferase: menA (SRM_01547).
Step 9: Demethylmenaquinol <=> Menaquinol. Demethylmenaquinol + S-Adenosyl-L-methionine <=> Menaquinol + S-Adenosyl-L-homocysteine (R09736, EC 2.1.1.163). Catalysed by demethylmenaquinone methyltransferase / 2-methoxy-6-polyprenyl-1,4-benzoquinol methylase: ubiE (SRM_01002).

## C5 isoprenoid biosynthesis, non-mevalonate pathway (module M00096, partly present)
Step 1: D-Glyceraldehyde 3-phosphate + Pyruvate <=> 1-Deoxy-D-xylulose 5-phosphate. Reaction R05636. No gene is listed for this step.
Step 2: 1-Deoxy-D-xylulose 5-phosphate <=> 2-C-Methyl-D-erythritol 4-phosphate. 2-C-Methyl-D-erythritol 4-phosphate + NADP+ <=> 1-Deoxy-D-xylulose 5-phosphate + NADPH + H+ (R05688, EC 1.1.1.267). Catalysed by 1-deoxy-D-xylulose-5-phosphate reductoisomerase: dxr (SRM_02057).
Step 3: 2-C-Methyl-D-erythritol 4-phosphate <=> 4-(Cytidine 5'-diphospho)-2-C-methyl-D-erythritol. 2-C-Methyl-D-erythritol 4-phosphate + CTP <=> 4-(Cytidine 5'-diphospho)-2-C-methyl-D-erythritol + Diphosphate (R05633, EC 2.7.7.60). Catalysed by 2-C-methyl-D-erythritol 4-phosphate cytidylyltransferase: ispD (SRM_01853).
Step 4: 4-(Cytidine 5'-diphospho)-2-C-methyl-D-erythritol <=> 2-Phospho-4-(cytidine 5'-diphospho)-2-C-methyl-D-erythritol. 4-(Cytidine 5'-diphospho)-2-C-methyl-D-erythritol + ATP <=> 2-Phospho-4-(cytidine 5'-diphospho)-2-C-methyl-D-erythritol + ADP (R05634, EC 2.7.1.148). Catalysed by 4-diphosphocytidyl-2-C-methyl-D-erythritol kinase: ispE (SRM_00865).
Step 5: 2-Phospho-4-(cytidine 5'-diphospho)-2-C-methyl-D-erythritol <=> 2-C-Methyl-D-erythritol 2,4-cyclodiphosphate. 2-Phospho-4-(cytidine 5'-diphospho)-2-C-methyl-D-erythritol <=> 2-C-Methyl-D-erythritol 2,4-cyclodiphosphate + CMP (R05637, EC 4.6.1.12). Catalysed by 2-C-methyl-D-erythritol 2,4-cyclodiphosphate synthase: ispF (SRM_01852).
Step 6: 2-C-Methyl-D-erythritol 2,4-cyclodiphosphate <=> 1-Hydroxy-2-methyl-2-butenyl 4-diphosphate. 2-C-Methyl-D-erythritol 2,4-cyclodiphosphate + 2 Reduced ferredoxin <=> 1-Hydroxy-2-methyl-2-butenyl 4-diphosphate + H2O + 2 Oxidized ferredoxin (R08689, EC 1.17.7.1). Catalysed by (E)-4-hydroxy-3-methylbut-2-enyl-diphosphate synthase: ispG (SRM_00858). Alternatively: 1-Hydroxy-2-methyl-2-butenyl 4-diphosphate + H2O + Oxidized flavodoxin <=> 2-C-Methyl-D-erythritol 2,4-cyclodiphosphate + Reduced flavodoxin (R10859, EC 1.17.7.3). Catalysed by (E)-4-hydroxy-3-methylbut-2-enyl-diphosphate synthase: ispG.
Step 7: 1-Hydroxy-2-methyl-2-butenyl 4-diphosphate <=> Isopentenyl diphosphate. 1-Hydroxy-2-methyl-2-butenyl 4-diphosphate + 2 Reduced ferredoxin + 2 H+ <=> Isopentenyl diphosphate + 2 Oxidized ferredoxin + H2O (R05884, EC 1.17.7.4). Catalysed by 4-hydroxy-3-methylbut-2-en-1-yl diphosphate reductase: ispH (SRM_02088).
Step 8: Isopentenyl diphosphate <=> Dimethylallyl diphosphate (R01123, EC 5.3.3.2). Catalysed by isopentenyl-diphosphate Delta-isomerase: idi (SRM_02110).

## Lysine biosynthesis, DAP aminotransferase pathway, aspartate => lysine (module M00527, partly present)
Step 1: L-Aspartate <=> 4-Phospho-L-aspartate. Reaction R00480 (lysC, dapG, metL), as in step 1 of module M00018.
Step 2: 4-Phospho-L-aspartate <=> L-Aspartate 4-semialdehyde. Reaction R02291 (asd), as in step 2 of module M00018.
Step 3: L-Aspartate 4-semialdehyde <=> (2S,4S)-4-Hydroxy-2,3,4,5-tetrahydrodipicolinate. L-Aspartate 4-semialdehyde + Pyruvate <=> (2S,4S)-4-Hydroxy-2,3,4,5-tetrahydrodipicolinate + H2O (R10147, EC 4.3.3.7). Catalysed by 4-hydroxy-tetrahydrodipicolinate synthase: dapA (SRM_01278), dapA (SRM_01627).
Step 4: (2S,4S)-4-Hydroxy-2,3,4,5-tetrahydrodipicolinate <=> 2,3,4,5-Tetrahydrodipicolinate. 2,3,4,5-Tetrahydrodipicolinate + NAD+ + H2O <=> (2S,4S)-4-Hydroxy-2,3,4,5-tetrahydrodipicolinate + NADH + H+ (R04198, EC 1.17.1.8). Catalysed by 4-hydroxy-tetrahydrodipicolinate reductase: dapB (SRM_01279). Alternatively: 2,3,4,5-Tetrahydrodipicolinate + NADP+ + H2O <=> (2S,4S)-4-Hydroxy-2,3,4,5-tetrahydrodipicolinate + NADPH + H+ (R04199, EC 1.17.1.8). Catalysed by 4-hydroxy-tetrahydrodipicolinate reductase: dapB.
